Nucleotide metabolism - Rhodoferax koreensis
KEGG pathway rhy01232
Organism: Rhodoferax koreensis (Prokaryotes > Bacteria > Betaproteobacteria > Rhodoferax)
Projected from a reference pathway through KEGG orthologs, so not all of it need apply to this organism.
Class: Pathway map

[Deoxyribonucleotide biosynthesis, ADP/GDP/CDP/UDP => dATP/dGTP/dCTP/dUTP (module M00053, complete in this genome)]
1. ADP => dADP. dADP + Thioredoxin disulfide + H2O <=> Thioredoxin + ADP (R02017, EC 1.17.4.1). Catalysed by ribonucleoside-diphosphate reductase alpha chain: RD110_22975; ribonucleoside-diphosphate reductase beta chain: RD110_22980.
2. dADP <=> dATP. ATP + dADP <=> ADP + dATP (R01137, EC 2.7.4.6). Catalysed by nucleoside-diphosphate kinase: RD110_18270.
3. New starting compound: GDP => dGDP. dGDP + Thioredoxin disulfide + H2O <=> GDP + Thioredoxin (R02019, EC 1.17.4.1). Catalysed by ribonucleoside-diphosphate reductase alpha chain: RD110_22975; ribonucleoside-diphosphate reductase beta chain: RD110_22980.
4. dGDP <=> dGTP. ATP + dGDP <=> ADP + dGTP (R01857, EC 2.7.4.6). Catalysed by nucleoside-diphosphate kinase: RD110_18270.
5. New starting compound: CDP => dCDP. dCDP + Thioredoxin disulfide + H2O <=> Thioredoxin + CDP (R02024, EC 1.17.4.1). Catalysed by ribonucleoside-diphosphate reductase alpha chain: RD110_22975; ribonucleoside-diphosphate reductase beta chain: RD110_22980.
6. dCDP <=> dCTP. ATP + dCDP <=> ADP + dCTP (R02326, EC 2.7.4.6). Catalysed by nucleoside-diphosphate kinase: RD110_18270.
7. New starting compound: UDP <=> dUDP. dUDP + Thioredoxin disulfide + H2O <=> Thioredoxin + UDP (R02018, EC 1.17.4.1). Catalysed by ribonucleoside-diphosphate reductase alpha chain: RD110_22975; ribonucleoside-diphosphate reductase beta chain: RD110_22980.
8. dUDP <=> dUTP. ATP + dUDP <=> ADP + dUTP (R02331, EC 2.7.4.6). Catalysed by nucleoside-diphosphate kinase: RD110_18270.

[Pyrimidine deoxyribonucleotide biosynthesis, UDP => dTTP (module M00938, complete in this genome)]
1. UDP <=> dUDP. Reaction R02018 (RD110_22975, RD110_22980), as in step 7 of module M00053.
2. dUDP <=> dUTP. Reaction R02331 (RD110_18270), as in step 8 of module M00053.
3. dUTP => dUMP. dUTP + H2O <=> dUMP + Diphosphate (R02100, EC 3.6.1.23). Catalysed by dUTP diphosphatase: RD110_10640.
4. dUMP => dTMP. dUMP + 5,10-Methylenetetrahydrofolate <=> Dihydrofolate + dTMP (R02101, EC 2.1.1.45). Catalysed by thymidylate synthase: RD110_09455.
5. dTMP => dTDP. ATP + dTMP <=> ADP + dTDP (R02094, EC 2.7.4.9). Catalysed by dTMP kinase: RD110_13985.
6. dTDP <=> dTTP. ATP + dTDP <=> ADP + dTTP (R02093, EC 2.7.4.6). Catalysed by nucleoside-diphosphate kinase: RD110_18270.

[Guanine ribonucleotide biosynthesis, IMP => GDP,GTP (module M00050, complete in this genome)]
1. IMP => Xanthosine 5'-phosphate. IMP + NAD+ + H2O <=> Xanthosine 5'-phosphate + NADH + H+ (R01130, EC 1.1.1.205). Catalysed by IMP dehydrogenase: RD110_13405.
2. Xanthosine 5'-phosphate => GMP. ATP + Xanthosine 5'-phosphate + Ammonia <=> AMP + Diphosphate + GMP (R01230, EC 6.3.5.2). Catalysed by GMP synthase (glutamine-hydrolysing): RD110_13415. Alternatively: ATP + Xanthosine 5'-phosphate + L-Glutamine + H2O <=> AMP + Diphosphate + GMP + L-Glutamate (R01231, EC 6.3.5.2). Catalysed by GMP synthase (glutamine-hydrolysing): RD110_13415.
3. GMP <=> GDP. ATP + GMP <=> ADP + GDP (R00332, EC 2.7.4.8). Catalysed by guanylate kinase: RD110_21490.
4. GDP <=> GTP. ATP + GDP <=> ADP + GTP (R00330, EC 2.7.4.6). Catalysed by nucleoside-diphosphate kinase: RD110_18270.

[Pyrimidine ribonucleotide biosynthesis, UMP => UDP/UTP,CDP/CTP (module M00052, complete in this genome)]
1. UMP <=> UDP. ATP + UMP <=> ADP + UDP (R00158, EC 2.7.4.22). Catalysed by uridylate kinase: RD110_19800.
2. UDP <=> UTP. ATP + UDP <=> ADP + UTP (R00156, EC 2.7.4.6). Catalysed by nucleoside-diphosphate kinase: RD110_18270.
3. UTP => CTP. ATP + UTP + Ammonia <=> ADP + Orthophosphate + CTP (R00571, EC 6.3.4.2). Catalysed by CTP synthase: pyrG (RD110_10625). Alternatively: ATP + UTP + L-Glutamine + H2O <=> ADP + Orthophosphate + CTP + L-Glutamate (R00573, EC 6.3.4.2). Catalysed by CTP synthase: pyrG.
4. CTP <=> CDP. ATP + CDP <=> ADP + CTP (R00570, EC 2.7.4.6). Catalysed by nucleoside-diphosphate kinase: RD110_18270.

[Adenine ribonucleotide degradation, AMP => Urate (module M00958, complete in this genome)]
1. AMP => IMP. Reaction R00181. No gene is listed for this step.
2. IMP => Inosine. IMP + H2O <=> Inosine + Orthophosphate (R01126, EC 3.1.3.5). Catalysed by 5'-nucleotidase: RD110_05995; 5'/3'-nucleotidase: RD110_20955.
3. From the substrate of step 1: AMP => Adenosine. AMP + H2O <=> Adenosine + Orthophosphate (R00183, EC 3.1.3.5). Catalysed by 5'-nucleotidase: RD110_05995; 5'/3'-nucleotidase: RD110_20955.
4. Adenosine => Inosine. Adenosine + H2O <=> Inosine + Ammonia (R01560, EC 3.5.4.4). Catalysed by purine-nucleoside/S-methyl-5'-thioadenosine phosphorylase / adenosine deaminase: RD110_06360.
5. Inosine <=> Hypoxanthine. Inosine + Orthophosphate <=> Hypoxanthine + alpha-D-Ribose 1-phosphate (R01863, EC 2.4.2.1). Catalysed by purine-nucleoside/S-methyl-5'-thioadenosine phosphorylase / adenosine deaminase: RD110_06360.
6. Hypoxanthine => Xanthine. Hypoxanthine + NAD+ + H2O <=> Xanthine + NADH + H+ (R01768, EC 1.17.1.4). Catalysed by xanthine dehydrogenase YagR molybdenum-binding subunit: RD110_18100; xanthine dehydrogenase YagS FAD-binding subunit: RD110_18105; xanthine dehydrogenase small subunit: RD110_17115; xanthine dehydrogenase large subunit: RD110_17120; xanthine dehydrogenase YagT iron-sulfur-binding subunit: RD110_18110.
7. Xanthine => Urate. Xanthine + NAD+ + H2O <=> Urate + NADH + H+ (R02103, EC 1.17.1.4). Catalysed by xanthine dehydrogenase YagR molybdenum-binding subunit: RD110_18100; xanthine dehydrogenase YagS FAD-binding subunit: RD110_18105; xanthine dehydrogenase small subunit: RD110_17115; xanthine dehydrogenase large subunit: RD110_17120; xanthine dehydrogenase YagT iron-sulfur-binding subunit: RD110_18110.

[Adenine ribonucleotide biosynthesis, IMP => ADP,ATP (module M00049, complete in this genome)]
1. IMP => N6-(1,2-Dicarboxyethyl)-AMP. GTP + IMP + L-Aspartate <=> GDP + Orthophosphate + N6-(1,2-Dicarboxyethyl)-AMP (R01135, EC 6.3.4.4). Catalysed by adenylosuccinate synthase: RD110_18195.
2. N6-(1,2-Dicarboxyethyl)-AMP => AMP. N6-(1,2-Dicarboxyethyl)-AMP <=> Fumarate + AMP (R01083, EC 4.3.2.2). Catalysed by adenylosuccinate lyase: RD110_26210.
3. AMP <=> ADP. ATP + AMP <=> 2 ADP (R00127, EC 2.7.4.3). Catalysed by adenylate kinase: RD110_16035.
4. ADP <=> ATP. ATP + NDP <=> ADP + Nucleoside triphosphate (R00331, EC 2.7.4.6). Catalysed by nucleoside-diphosphate kinase: RD110_18270.

[Guanine ribonucleotide degradation, GMP => Urate (module M00959, complete in this genome)]
1. GMP => Guanosine. GMP + H2O <=> Guanosine + Orthophosphate (R01227, EC 3.1.3.5). Catalysed by 5'-nucleotidase: RD110_05995; 5'/3'-nucleotidase: RD110_20955.
2. Guanosine <=> Guanine. Guanosine + Orthophosphate <=> Guanine + alpha-D-Ribose 1-phosphate (R02147, EC 2.4.2.1). Catalysed by purine-nucleoside/S-methyl-5'-thioadenosine phosphorylase / adenosine deaminase: RD110_06360.
3. Guanine => Xanthine. Guanine + H2O <=> Xanthine + Ammonia (R01676, EC 3.5.4.3). Catalysed by guanine deaminase: RD110_17415.
4. Xanthine => Urate. Reaction R02103 (RD110_18100, RD110_18105, RD110_17115, RD110_17120, RD110_18110), as in step 7 of module M00958.

[Further reactions]
AMP => Adenine. AMP + H2O <=> Adenine + D-Ribose 5-phosphate (R00182, EC 3.2.2.4). Catalysed by AMP nucleosidase: RD110_25870.
Adenine => Hypoxanthine. Adenine + H2O <=> Hypoxanthine + Ammonia (R01244, EC 3.5.4.2). Catalysed by adenine deaminase: RD110_17080.
GMP => IMP. IMP + Ammonia + NADP+ <=> GMP + NADPH + H+ (R01134, EC 1.7.1.7). Catalysed by GMP reductase: RD110_08260.
dGTP => Deoxyguanosine. dGTP + H2O <=> Deoxyguanosine + Triphosphate (R01856, EC 3.1.5.1). Catalysed by dGTPase: RD110_20655.
dGMP => Deoxyguanosine. dGMP + H2O <=> Deoxyguanosine + Orthophosphate (R01968, EC 3.1.3.5). Catalysed by 5'-nucleotidase: RD110_05995; 5'/3'-nucleotidase: RD110_20955.
dGMP <=> dGDP. ATP + dGMP <=> ADP + dGDP (R02090, EC 2.7.4.8). Catalysed by guanylate kinase: RD110_21490.
Cytosine => Uracil. Cytosine + H2O <=> Uracil + Ammonia (R00974, EC 3.5.4.1). Catalysed by cytosine/creatinine deaminase: RD110_13475.
Uracil => UMP. UMP + Diphosphate <=> Uracil + 5-Phospho-alpha-D-ribose 1-diphosphate (R00966, EC 2.4.2.9). Catalysed by uracil phosphoribosyltransferase: RD110_13520; pyrimidine operon attenuation protein / uracil phosphoribosyltransferase: RD110_06605.
UMP => Uridine. UMP + H2O <=> Uridine + Orthophosphate (R00963, EC 3.1.3.5). Catalysed by 5'-nucleotidase: RD110_05995; 5'/3'-nucleotidase: RD110_20955.
CMP => Cytidine. CMP + H2O <=> Cytidine + Orthophosphate (R00511, EC 3.1.3.5). Catalysed by 5'-nucleotidase: RD110_05995; 5'/3'-nucleotidase: RD110_20955.
dCMP => dUMP. dCMP + H2O <=> dUMP + Ammonia (R01663, EC 3.5.4.12). Catalysed by dCMP deaminase: RD110_17390.
dUMP => dUDP. ATP + dUMP <=> ADP + dUDP (R02098, EC 2.7.4.9). Catalysed by dTMP kinase: RD110_13985.
dUMP => Deoxyuridine. dUMP + H2O <=> Deoxyuridine + Orthophosphate (R02102, EC 3.1.3.5). Catalysed by 5'-nucleotidase: RD110_05995; 5'/3'-nucleotidase: RD110_20955.
dCMP => Deoxycytidine. dCMP + H2O <=> Deoxycytidine + Orthophosphate (R01664, EC 3.1.3.5). Catalysed by 5'-nucleotidase: RD110_05995; 5'/3'-nucleotidase: RD110_20955.
dTMP => Thymidine. dTMP + H2O <=> Thymidine + Orthophosphate (R01569, EC 3.1.3.5). Catalysed by 5'-nucleotidase: RD110_05995; 5'/3'-nucleotidase: RD110_20955.
dTTP => dTMP. dTTP + H2O <=> dTMP + Diphosphate (R11323, EC 3.6.1.9). Catalysed by nucleoside triphosphate diphosphatase: RD110_15655.
Inosine => Hypoxanthine. Inosine + H2O <=> Hypoxanthine + D-Ribose (R01770, EC 3.2.2.1). Catalysed by purine nucleosidase: RD110_00760.
Adenosine <=> AMP. ATP + Adenosine <=> ADP + AMP (R00185, EC 2.7.1.20). Catalysed by adenosine kinase: RD110_22990.
Adenosine => Adenine. Adenosine + H2O <=> Adenine + D-Ribose (R01245, EC 3.2.2.1). Catalysed by purine nucleosidase: RD110_00760.
Adenosine <=> Adenine. Adenosine + Orthophosphate <=> Adenine + alpha-D-Ribose 1-phosphate (R01561, EC 2.4.2.1). Catalysed by purine-nucleoside/S-methyl-5'-thioadenosine phosphorylase / adenosine deaminase: RD110_06360.
Xanthosine 5'-phosphate => Xanthosine. Xanthosine 5'-phosphate + H2O <=> Xanthosine + Orthophosphate (R02719, EC 3.1.3.5). Catalysed by 5'-nucleotidase: RD110_05995; 5'/3'-nucleotidase: RD110_20955.
Xanthosine => Xanthine. Xanthosine + H2O <=> Xanthine + D-Ribose (R02143, EC 3.2.2.1). Catalysed by purine nucleosidase: RD110_00760.
ATP => AMP. ATP + H2O <=> AMP + Diphosphate (R00087, EC 3.6.1.9). Catalysed by nucleoside triphosphate diphosphatase: RD110_15655.
GTP => GMP. GTP + H2O <=> GMP + Diphosphate (R00426, EC 3.6.1.9). Catalysed by nucleoside triphosphate diphosphatase: RD110_15655.
UTP => UMP. UTP + H2O <=> UMP + Diphosphate (R00662, EC 3.6.1.9). Catalysed by nucleoside triphosphate diphosphatase: RD110_15655.
CTP => CMP. CTP + H2O <=> CMP + Diphosphate (R00515, EC 3.6.1.9). Catalysed by nucleoside triphosphate diphosphatase: RD110_15655.
Guanosine => Guanine. Guanosine + H2O <=> Guanine + D-Ribose (R01677, EC 3.2.2.1). Catalysed by purine nucleosidase: RD110_00760.
XTP => Xanthosine 5'-phosphate. XTP + H2O <=> Xanthosine 5'-phosphate + Diphosphate (R02720, EC 3.6.1.66). Catalysed by XTP/dITP diphosphohydrolase: RD110_21465.
dIDP <=> dITP. ATP + dIDP <=> ADP + dITP (R03530, EC 2.7.4.6). Catalysed by nucleoside-diphosphate kinase: RD110_18270.
dITP => 2'-Deoxyinosine 5'-phosphate. dITP + H2O <=> 2'-Deoxyinosine 5'-phosphate + Diphosphate (R03531, EC 3.6.1.66). Catalysed by XTP/dITP diphosphohydrolase: RD110_21465.
2'-Deoxyinosine 5'-phosphate => Deoxyinosine. 2'-Deoxyinosine 5'-phosphate + H2O <=> Deoxyinosine + Orthophosphate (R12958, EC 3.1.3.5). Catalysed by 5'-nucleotidase: RD110_05995; 5'/3'-nucleotidase: RD110_20955.
IDP <=> ITP. ATP + IDP <=> ADP + ITP (R00722, EC 2.7.4.6). Catalysed by nucleoside-diphosphate kinase: RD110_18270.
dAMP <=> dADP. ATP + dAMP <=> ADP + dADP (R01547, EC 2.7.4.3). Catalysed by adenylate kinase: RD110_16035.
dAMP => Deoxyadenosine. dAMP + H2O <=> Deoxyadenosine + Orthophosphate (R02088, EC 3.1.3.5). Catalysed by 5'-nucleotidase: RD110_05995; 5'/3'-nucleotidase: RD110_20955.

[Modules complete in this genome]
Adenine ribonucleotide biosynthesis, IMP => ADP,ATP (M00049)
Guanine ribonucleotide biosynthesis, IMP => GDP,GTP (M00050)
Pyrimidine ribonucleotide biosynthesis, UMP => UDP/UTP,CDP/CTP (M00052)
Deoxyribonucleotide biosynthesis, ADP/GDP/CDP/UDP => dATP/dGTP/dCTP/dUTP (M00053)
Pyrimidine deoxyribonucleotide biosynthesis, UDP => dTTP (M00938)
Guanine ribonucleotide degradation, GMP => Urate (M00959)
Adenine ribonucleotide degradation, AMP => Urate (M00958)
